pair9_20-370GAP (csiro/PLUM): Histidine metabolism
Organism: Pseudomonas aeruginosa PAO1
12 reactions and 17 genes.
The model file names no subsystems; reactions are grouped by the subsystem or pathway that their identifiers have in BiGG, VMH, KEGG or MetaCyc, so a group may be only a fragment of its pathway.

reaction | equation | compartment | EC | gene rule | PMID
IG3PS: Imidazole-glycerol-3-phosphate synthase | L-Glutamine + 5-[(5-phospho-1-deoxyribulos-1-ylamino)methylideneamino]-1-(5-phosphoribosyl)imidazole-4-carboxamide => 5-Amino-1-(5-Phospho-D-ribosyl)imidazole-4-carboxamide + D-erythro-1-(Imidazol-4-yl)glycerol 3-phosphate + L-Glutamate + 2 H+ | cytosol | 2.4.2.-, 4.1.3.-, 4.3.2. | hisH2 [PA3152] or hisH1 [PA5142] | -
IGPDH: imidazoleglycerol-phosphate dehydratase | D-erythro-1-(Imidazol-4-yl)glycerol 3-phosphate + H+ => H2O + 3-(Imidazol-4-yl)-2-oxopropyl phosphate | cytosol | 4.2.1.19 | hisB [PA5143] | -
HSTPT: histidinol-phosphate transaminase | L-Glutamate + 3-(Imidazol-4-yl)-2-oxopropyl phosphate => 2-Oxoglutarate + H+ + L-Histidinol phosphate | cytosol | 2.6.1.9 | hisC1 [PA4447] or hisC2 [PA3165] or PA2531 | -
HISTP: histidinol-phosphatase | H2O + L-Histidinol phosphate => L-Histidinol + Phosphate | cytosol | 3.1.3.15 | PA0006 or PA1616 | -
HISTD: histidinol dehydrogenase | H2O + L-Histidinol + 2 NAD+ => 3 H+ + L-Histidine + 2 NADH | cytosol | 1.1.1.23 | hisD [PA4448] | -
PRPPS: phosphoribosylpyrophosphate synthetase | ATP + alpha-D-Ribose 5-phosphate <=> AMP + H+ + 5-Phospho-alpha-D-ribose 1-diphosphate | cytosol | 2.7.6.1 | prs [PA4670] | -
ATPPRT: ATP phosphoribosyltransferase | ATP + 5-Phospho-alpha-D-ribose 1-diphosphate => Diphosphate + 1-(5-Phosphoribosyl)-ATP | cytosol | 2.4.2.17 | hisG [PA4449] | -
PRATPP: phosphoribosyl-ATP pyrophosphatase | H2O + 1-(5-Phosphoribosyl)-ATP => H+ + Diphosphate + 1-(5-Phosphoribosyl)-AMP | cytosol | 3.6.1.31 | hisE [PA5067] | -
PRAMPC: phosphoribosyl-AMP cyclohydrolase | H2O + H+ + 1-(5-Phosphoribosyl)-AMP => 1-(5-Phosphoribosyl)-5-[(5-phosphoribosylamino)methylideneamino]imidazole-4-carboxamide | cytosol | 3.5.4.19 | hisI [PA5066] | -
URCN: urocanase | H2O + Urocanate => 4-Imidazolone-5-propanoate | cytosol | 4.2.1.49 | hutU [PA5100] | -
IZPN: imidazolonepropionase | 4-Imidazolone-5-propanoate + H2O => N-Formimidoyl-L-glutamate | cytosol | 3.5.2, 3.5.2.7 | hutI [PA5092] | -
FGLU: formimidoylglutamase | N-Formimidoyl-L-glutamate + H2O => Formamide + L-Glutamate | cytosol | 3.5.3.8 | PA3175 or hutG [PA5091] | -